A KEGG organism pathway
Organism: Amycolatopsis sp. CA-230715 (Prokaryotes > Bacteria > Actinomycetota > Amycolatopsis)
Genes are placed on KEGG's reference pathway by orthology. The organism may not use every step.
Only part of this genome's gene assignments is listed here.

[Interactions and regulation (reference wiring, genes placed by orthology)]
  ptsI activates ptsH by phosphorylation.
  ptsH activates crr and ptsG_1 by phosphorylation.
  crr is linked to D-Glucose 6-phosphate (relation type not given).
  ptsG_1 is linked to N-Acetyl-D-glucosamine 6-phosphate (relation type not given).
  crr is linked to Maltose 6'-phosphate/D-Glucose 6-phosphate (relation type not given).
  crr is linked to Arbutin 6-phosphate/Salicin 6-phosphate/6-Phospho-beta-D-glucosyl-(1,4)-D-glucose (relation type not given).
  crr is linked to N-Acetylmuramic acid 6-phosphate (relation type not given).
  crr is linked to alpha,alpha'-Trehalose 6-phosphate (relation type not given).
  D-Glucose is linked to crr (relation type not given).
  N-Acetyl-D-glucosamine is linked to ptsG_1 (relation type not given).
  Maltose/D-Glucose is linked to crr (relation type not given).
  Arbutin/Salicin/Cellobiose is linked to crr (relation type not given).
  alpha,alpha-Trehalose is linked to crr (relation type not given).
  N-Acetylmuramate is linked to crr (relation type not given).

[Genes]
  crr (HUW46_07761): sugar PTS system EIIA component [K02777; EC 2.7.1.-]
  ptsH (HUW46_07757): phosphocarrier protein HPr [K02784]
  ptsG_1 (HUW46_07758): N-acetylglucosamine PTS system EIICBA or EIICB component [K02804; EC 2.7.1.193]
  ptsI (HUW46_03934): phosphoenolpyruvate-protein phosphotransferase (PTS system enzyme I) [K08483; EC 2.7.3.9]

This pathway is Phosphotransferase system (PTS) - Amycolatopsis sp. CA-230715.
KEGG pathway amyz02060
Class: Environmental Information Processing > Membrane transport
